AGORA2 Staphylococcus aureus M0294: genome-scale metabolic model of Staphylococcus aureus M0294 (version 2.01)
AGORA2 reconstructs the metabolism of human-associated microbes: drafts from KBase/ModelSEED refined with the DEMETER pipeline (Heinken et al. 2023, PMID 36658342).

The model has 1403 reactions, 1171 metabolites and 814 genes. Metabolites by compartment: cytosol 1005, extracellular space 166.

Subsystems (reactions, genes):
- Transport, extracellular: 190, 138
- Exchange/demand reaction: 183, 111
- Glycerophospholipid metabolism: 160, 22
- Fatty acid synthesis: 118, 9
- Cell wall biosynthesis: 74, 33
- Nucleotide interconversion: 67, 30
- Valine, leucine, and isoleucine metabolism: 33, 25
- Glycolysis/gluconeogenesis: 33, 33
- Ubiquinone and other terpenoid-quinone biosynthesis: 24, 12
- Arginine and proline metabolism: 24, 25
- Folate metabolism: 24, 18
- Pyrimidine synthesis: 23, 14
- Pyruvate metabolism: 22, 26
- Glycine, serine, alanine, and threonine metabolism: 22, 23
- Citric acid cycle: 21, 21
- Pentose phosphate pathway: 20, 19
- Methionine and cysteine metabolism: 19, 20
- Peptide metabolism: 18, 3
- Histidine metabolism: 17, 16
- Reactions with no subsystem: 15, 20
- Vitamin B2 metabolism: 14, 13
- Aminosugar metabolism: 13, 16
- Thiamine metabolism: 12, 9
- Vitamin B12 metabolism: 11, 3
- CoA synthesis: 11, 10
- Purine synthesis: 11, 12
- Phenylalanine metabolism: 11, 11
- Purine catabolism: 10, 9
- Heme synthesis: 10, 10
- Pyrimidine catabolism: 10, 4
- NAD metabolism: 10, 8
- Galactose metabolism: 9, 6
- Tryptophan metabolism: 9, 14
- Fatty acid oxidation: 9, 6
- Lysine metabolism: 8, 8
- Alanine and aspartate metabolism: 8, 8
- Terpenoid backbone biosynthesis: 8, 5
- Drug metabolism: 7, 4
- Glutamate metabolism: 7, 8
- Glyoxylate and dicarboxylate metabolism: 7, 9
- Glutathione metabolism: 6, 4
- Urea cycle: 6, 7
- Cholesterol metabolism: 6, 5
- Fructose and mannose metabolism: 6, 6
- Propanoate metabolism: 5, 7
- Butanoate metabolism: 5, 5
- Squalene and cholesterol synthesis: 5, 5
- Starch and sucrose metabolism: 5, 3
- Unassigned: 5, 4
- Beta-alanine metabolism: 4, 3
- Nucleotide salvage pathway: 4, 4
- Biotin metabolism: 4, 5
- Pentose and glucuronate interconversions: 3, 3
- Tetrahydrobiopterin metabolism: 3, 2
- Naphthalene degradation: 3, 1
- Inositol phosphate metabolism: 3, 1
- Tyrosine metabolism: 3, 4
- ROS detoxification: 3, 8
- Polycyclic aromatic hydrocarbon degradation: 2, 1
- Vitamin B6 metabolism: 2, 3
- Aminobenzoate degradation: 2, 2
- Methane metabolism: 2, 2
- Oxidative phosphorylation: 2, 5
- tRNA Charging: 2, 2
- Nitrogen metabolism: 2, 1
- Sulfur metabolism: 2, 4
- Benzoate degradation: 1, 1
- Miscellaneous: 1, 0
- Selenoamino acid metabolism: 1, 1
- Biosynthesis of siderophore group nonribosomal peptides: 1, 1
- Lipoate metabolism: 1, 2
- Others: 1, 1